One subsystem of EMBL GEMs Enterorhabdus mucosicola DSM 19490, a genome-scale metabolic model of Enterorhabdus mucosicola DSM 19490: 8 reactions and 11 genes.
The model file names no subsystems; reactions are grouped by the subsystem or pathway that their identifiers have in BiGG, VMH, KEGG or MetaCyc, so a group may be only a fragment of its pathway.

- FADH2 + Menaquinone 8 -> FAD + Menaquinol 8 in the cytosol. Menaquinone:FAD oxidoreductase, encoded by WP_028026418.1 and WP_028027060.1 and WP_035021500.1.
- 2 Fe3+ [extracellular space] + Ubiquinol [cytosol] -> 2 Fe2+ [extracellular space] + 2 H+ [extracellular space] + Ubiquinone [cytosol]. Quinon:iron(III) oxidoreductase, no gene assigned.
- FADH2 + 2 NAD+ + Ferredoxin (reduced form 4:2) <-> FAD + 2 NADH + Ferredoxin (oxidized form 4:2) in the cytosol. NAD:FAD oxidoreductase, encoded by (WP_028026417.1 and WP_028026901.1) or (WP_028026418.1 and WP_028026902.1) or (WP_028026418.1 and WP_028027060.1).
- 3 H+ [cytosol] + NADH [cytosol] + Ubiquinone [cytosol] -> NAD+ [cytosol] + 2 H+ [extracellular space] + Ubiquinol [cytosol]. NADH dehydrogenase, encoded by WP_028027642.1.
- Outer Membrane Cytochrome c type reduced 1(low potential) [extracellular space] + Periplasmic cytochromes c type oxidized [periplasm] -> Outer Membrane Cytochrome c type oxidized (low potential) [extracellular space] + Periplasmic cytochromes c type - reduced [periplasm]. Outer Membrane Cytochrome Periplasmic Cytochrome redox (electrons in), no gene assigned.
- FADH2 + Ubiquinone -> FAD + Ubiquinol in the cytosol. Succinate dehydrogenase cytochrome b, encoded by WP_035023034.1.
- NADH + 2 Rubredoxin oxidized -> H+ + NAD+ + 2 Rubredoxin reduced in the cytosol. Rubredoxin oxidoreductase, encoded by WP_028026762.1 and WP_084636606.1.
- 4 H+ + O2 + 4 Rubredoxin reduced -> 2 H2O + 4 Rubredoxin oxidized in the cytosol. Rubredoxin oxygen reductase, encoded by WP_028027404.1 and WP_084636606.1.

Subsystem: Energy Metabolism